Pantoea.dispersa_28_model (LanCong07/maize): Channel-type facilitator
Organism: Pantoea dispersa
1 reaction.
The model file names no subsystems; reactions are grouped by the subsystem or pathway that their identifiers have in BiGG, VMH, KEGG or MetaCyc, so a group may be only a fragment of its pathway.

Boundary reactions, cytosol, enters the system: Zinc.